Beta oxidation of di-unsaturated fatty acids (n-6) (mitochondrial) in Homo sapiens
Subsystem of blankName (saracardoso/Metabolic_Models), a genome-scale metabolic model of Homo sapiens. It holds 19 reactions and 16 genes.

1. MAR03275, EC 1.3.8.7, 1.3.8.8, 1.3.8.9, 1.3.99.-
   FAD + linoleoyl-CoA → FADH2 + trans,cis,cis-2,9,12-octadecatrienoyl-CoA  (mitochondria)
   Genes: ACADVL or ACADL or ACADM or ACAD9
   Evidence: PMID 8973539, 10407780, 11356167
   MetaNetX MNXR125224

2. MAR03277, EC 4.2.1.17
   H2O + trans,cis,cis-2,9,12-octadecatrienoyl-CoA → (3S)-3-hydroxylinoleoyl-CoA  (mitochondria)
   Genes: HADHA and EHHADH and ECHS1
   Evidence: PMID 9920399, 10407780, 7923814, 9568246

3. MAR03278, EC 1.1.1.35, 1.1.1.211
   (3S)-3-hydroxylinoleoyl-CoA + NAD+ → 3-oxolinoleoyl-CoA + H+ + NADH  (mitochondria)
   Genes: HSD17B10 and HADHA and HADH
   Evidence: PMID 7846063

4. MAR03279, EC 2.3.1.16, 1.1.1.211
   3-oxolinoleoyl-CoA + CoA → acetyl-CoA + cis,cis-palmito-7,10-dienoyl-CoA  (mitochondria)
   Genes: HADHA and HADHB and ACAA2
   Evidence: PMID 10407780, 9920399, 7923814, 9568246

5. MAR03280, EC 1.3.8.7, 1.3.8.8, 1.3.8.9, 1.3.99.-
   cis,cis-palmito-7,10-dienoyl-CoA + FAD → FADH2 + trans,cis,cis-2,7,10-hexadecatrienoyl-CoA  (mitochondria)
   Genes: ACADVL or ACADL or ACADM or ACAD9
   Evidence: PMID 8973539, 10407780, 11356167

6. MAR03281, EC 4.2.1.17
   H2O + trans,cis,cis-2,7,10-hexadecatrienoyl-CoA → (3S)-3-hydroxy-cis,cis-palmito-7,10-dienoyl-CoA  (mitochondria)
   Genes: HADHA and EHHADH and ECHS1
   Evidence: PMID 9920399, 9568246, 7923814, 10407780, 7775433, 10407780

7. MAR03282, EC 1.1.1.35, 1.1.1.211
   (3S)-3-hydroxy-cis,cis-palmito-7,10-dienoyl-CoA + NAD+ → 3-oxo-cis,cis-7,10-hexadecadienoyl-CoA + H+ + NADH  (mitochondria)
   Genes: HSD17B10 and HADHA and HADH
   Evidence: PMID 10407780, 7775433

8. MAR03283, EC 2.3.1.16, 1.1.1.211
   3-oxo-cis,cis-7,10-hexadecadienoyl-CoA + CoA → acetyl-CoA + cis,cis-myristo-5,8-dienoyl-CoA  (mitochondria)
   Genes: HADHA and HADHB and ACAA2
   Evidence: PMID 10407780, 9568246, 7923814, 9920399, 7775433, 10407780

9. MAR03284, EC 1.3.8.7, 1.3.8.8, 1.3.8.9, 1.3.99.-
   cis,cis-myristo-5,8-dienoyl-CoA + FAD → FADH2 + trans-2-cis,cis-5,8-tetradecatrienoyl-CoA  (mitochondria)
   Genes: ACADVL or ACADL or ACADM or ACAD9
   Evidence: PMID 8973539, 10407780, 11356167

10. MAR03285, EC 4.2.1.17
   H2O + trans-2-cis,cis-5,8-tetradecatrienoyl-CoA → 3(S)-hydroxy-(5Z,8Z)-tetradecadienoyl-CoA  (mitochondria)
   Genes: HADHA and EHHADH and ECHS1

11. MAR03286, EC 1.1.1.35, 1.1.1.211
   3(S)-hydroxy-(5Z,8Z)-tetradecadienoyl-CoA + NAD+ → 3-oxo-cis,cis-5,8-tetradecadienoyl-CoA + H+ + NADH  (mitochondria)
   Genes: HSD17B10 and HADHA and HADH

12. MAR03287, EC 2.3.1.16, 1.1.1.211
   3-oxo-cis,cis-5,8-tetradecadienoyl-CoA + CoA → acetyl-CoA + cis,cis-3,6-dodecadienoyl-CoA  (mitochondria)
   Genes: HADHA and HADHB and ACAA2

13. MAR03288, EC 5.3.3.8, 5.3.3.-
   cis,cis-3,6-dodecadienoyl-CoA → trans,cis-lauro-2,6-dienoyl-CoA  (mitochondria)
   Genes: ECH1 or ECI1 or ECI2 or EHHADH
   Evidence: PMID 10407780
   KEGG R04756; MetaNetX MNXR109096

14. MAR03290, EC 4.2.1.17
   H2O + trans,cis-lauro-2,6-dienoyl-CoA → (3S)-3-hydroxydodec-cis-6-enoyl-CoA  (mitochondria)
   Genes: HADHA and EHHADH and ECHS1
   Evidence: PMID 9920399, 10407780, 7923814, 9568246
   MetaNetX MNXR125225

15. MAR03292, EC 1.1.1.35, 1.1.1.211
   (3S)-3-hydroxydodec-cis-6-enoyl-CoA + NAD+ → 3-oxolaur-6-cis-enoyl-CoA + H+ + NADH  (mitochondria)
   Genes: HSD17B10 and HADHA and HADH

16. MAR03293, EC 2.3.1.16, 1.1.1.211
   3-oxolaur-6-cis-enoyl-CoA + CoA → 4-cis-decenoyl-CoA + acetyl-CoA  (mitochondria)
   Genes: HADHA and HADHB and ACAA2
   Evidence: PMID 7923814, 9920399, 10407780, 9568246

17. MAR03294, EC 1.3.8.7, 1.3.8.8, 1.3.8.9, 1.3.99.-
   4-cis-decenoyl-CoA + FAD → 2-trans-4-cis-decadienoyl-CoA + FADH2  (mitochondria)
   Genes: ACADVL or ACADL or ACADM or ACAD9
   Evidence: PMID 8973539, 10407780, 11356167

18. MAR03296, EC 1.3.1.34
   2-trans-4-cis-decadienoyl-CoA + H+ + NADH → NAD+ + trans-3-decenoyl-CoA  (mitochondria)
   Genes: DECR1 or DECR2
   Evidence: PMID 7775433, 11356164
   MetaNetX MNXR124610

19. MAR03298, EC 5.3.3.8
   (2E)-decenoyl-CoA ⇌ trans-3-decenoyl-CoA  (mitochondria)
   Genes: ECI1 or ECI2
   Evidence: PMID 11356164, 7775433
   MetaNetX MNXR118942

Genes: ACADVL, ACADL, ACADM, ACAD9, HADHA, EHHADH, ECHS1, HSD17B10, HADH, HADHB, ACAA2, ECH1, ECI1, ECI2, DECR1, DECR2